Phosphatidylethanolamine Biosynthesis PE(24:0/20:3(8Z,11Z,14Z)) (SMP0015854, PW016726)

Organism: Homo sapiens
Category: Metabolite Pathway / Metabolic

Reactions
1. Ethanolamine + Adenosine triphosphate => Adenosine diphosphate + Hydrogen Ion + O-Phosphoethanolamine; catalyst: Choline kinase alpha (CHKA); EC 2.7.1.82
2. Cytidine triphosphate + O-Phosphoethanolamine => CDP-Ethanolamine + Pyrophosphate; catalyst: Ethanolamine-phosphate cytidylyltransferase (PCYT2); EC 2.7.7.14
3. CDP-Ethanolamine + DG(24:0/20:3(8Z,11Z,14Z)/0:0) => Cytidine monophosphate + PE(24:0/20:3(8Z,11Z,14Z)); catalyst: Choline/ethanolaminephosphotransferase 1 (CEPT1)
4. PC(24:0/20:3(8Z,11Z,14Z)) + L-Serine => Choline + PS(24:0/20:3(8Z,11Z,14Z)); catalyst: Phosphatidylserine synthase 1 (PTDSS1); EC 2.7.8.-
5. PS(24:0/20:3(8Z,11Z,14Z)) => PE(24:0/20:3(8Z,11Z,14Z)) + Carbon dioxide; catalyst: Phosphatidylserine decarboxylase proenzyme (PISD)

Linked pathways
Phosphatidylcholine Biosynthesis via PC(24:0/20:3(8Z,11Z,14Z))

Proteins
Phosphatidylserine synthase 1 (PTDSS1, P48651); Phosphatidylserine decarboxylase proenzyme (PISD, Q9UG56); Ethanolamine-phosphate cytidylyltransferase (PCYT2, Q99447); Choline/ethanolaminephosphotransferase 1 (CEPT1, Q9Y6K0); Choline kinase alpha (CHKA, P35790)

Metabolites
Adenosine diphosphate; Adenosine triphosphate; CDP-Ethanolamine; Carbon dioxide; Choline; Cytidine monophosphate; Cytidine triphosphate; DG(24:0/20:3(8Z,11Z,14Z)/0:0); Ethanolamine; Hydrogen Ion; L-Serine; O-Phosphoethanolamine; PC(24:0/20:3(8Z,11Z,14Z)); PE(24:0/20:3(8Z,11Z,14Z)); PS(24:0/20:3(8Z,11Z,14Z)); Pyrophosphate

Description
Phosphatidylethanolamines (PE) are a class of phospholipids that incorporate a phosphoric acid headgroup into a diacylglycerol backbone. They are the second most abundant phospholipid in eukaryotic cell membranes, and contrary to phosphatidylcholine, it is concentrated with phosphatidylserine in the cell membrane's inner leaflet. In Homo sapiens, there exist two phosphatidylethanolamine biosynthesis pathways. In the visualization, all enzymes that are dark green in colour are membrane-localized. The first pathway synthesizes phosphatidylethanolamine from ethanolamine via the Kennedy pathway. First, the cytosol-localized enzyme choline/ethanolamine kinase catalyzes the conversion of choline into phosphocholine. Second, choline-phosphate cytidylyltransferase, localized to the endoplasmic reticulum membrane, catalyzes the conversion of phosphocholine to CDP-choline. Last, choline/ethanolaminephosphotransferase catalyzes phosphatidylcholine biosynthesis from CDP-choline. It requires either magnesium or manganese ions as cofactors. Phosphatidylethanolamine is also synthesized from phosphatidylserine at the mitochondrial inner membrane by phosphatidylserine decarboxylase. Phosphatidylserine, itself, is synthesized using a base-exchange reaction with phosphatidylcholine. This reaction is catalyzed by phosphatidylserine synthase which is located in the endoplasmic reticulum membrane.

References
PMID 22791820, PMID 10893425, PMID 19915674, PMID 1618328, PMID 16554811, PMID 15489334, PMID 9083101, PMID 14702039